One subsystem of Path2Models BMID000000141960, a genome-scale metabolic model of Xanthomonas campestris pv. campestris (strain ATCC 33913 / NCPPB 528 / LMG 568): 4 reactions and 8 genes.
The model assigns no subsystems; reactions are grouped by the KEGG pathway of their KEGG reaction, so a group may be only a fragment of its pathway. Arrows are two-way because the pipeline did not curate directions.

reaction | equation | compartment | EC | gene rule | PMID
(R)-3-Hydroxybutanoate:NAD+ oxidoreductase | (R)-3-hydroxybutanoate + NAD(+) <-> H(+) + NADH(2-) + acetoacetate | intracellular | 1.1.1.30 | XCC2162 or MetaCyc_GIXZ_2160_MONOMER | -
(S)-3-hydroxy-3-methylglutaryl-CoA acetoacetate-lyase (acetyl-CoA-forming) | acetoacetate + acetyl-CoA(4-) <-> (3S)-3-hydroxy-3-methylglutaryl-CoA(5-) | intracellular | 4.1.3.4 | XCC1832 or MetaCyc_GIXZ_1830_MONOMER | -
succinyl-CoA:acetoacetate CoA-transferase | acetoacetate + succinyl-CoA(5-) <-> acetoacetyl-CoA(4-) + succinate(2-) | intracellular | 2.8.3.5 | XCC0627 or XCC0628 | -
Acetyl-CoA:acetyl-CoA C-acetyltransferase | CoA + acetoacetyl-CoA(4-) <-> 2 acetyl-CoA(4-) | intracellular | 2.3.1.16, 2.3.1.9 | XCC0194 or XCC1297 | -

Subsystem: Synthesis and degradation of ketone bodies